One subsystem of 2702.104 (emmamglass/bacterialvaginosis_interactions), a genome-scale metabolic model of Gardnerella vaginalis: 4 reactions and 4 genes.
The model file names no subsystems; reactions are grouped by the subsystem or pathway that their identifiers have in BiGG, VMH, KEGG or MetaCyc, so a group may be only a fragment of its pathway.
The model names genes by KEGG entries, such as lagg:B0E33_10030. These are probably homologs, not this organism's own genes.

reaction | equation | compartment | EC | gene rule | PMID
Acylamide aminohydrolase | Benzamide + H2O => NH3 + Benzoate | cytosol | 3.5.1.4 | lagg:B0E33_10030 | -
vanillin:NAD oxidoreductase | Vanillin + H2O + NAD <=> Vanillate + NADH + 2 H+ | cytosol | 1.2.1.67 | phr:C6569_00880 or pstg:E8M01_18255 | -
nitrosobenzene:NADP+ oxidoreductase | Nitrobenzol + NADPH + H+ <=> Nitrosobenzene + H2O + NADP | cytosol | 1.7.1.- | ag:AAK26512 | -
hydroxylaminobenzene:NADP+ oxidoreductase | NADPH + H+ + Nitrosobenzene <=> N-Hydroxyarylamine + NADP | cytosol | 1.7.1.- | ag:AAK26512 | -

Subsystem: Aminobenzoate degradation